Exchange and demand reactions in an organism or community that the file does not name
Subsystem of bin_101 (hariszaf/microbetag), a genome-scale metabolic model of an organism or community that the file does not name. It holds 86 reactions.

Boundary reactions, extracellular space, both ways: Succinate; H+; Pb; L-alanylglycine; ala-L-Thr-L; PPi; ala-L-glu-L; Cd2+; Cbl; Glycerol-3-phosphate; Urea; Cu2+; L-Leucine; Cys-Gly; Ni2+; K+; Gly-Met; Phosphate; L-Methionine; ala-L-asp-L; Gly-Phe; Spermidine; Acetate; Gly-Cys; Putrescine; Gly-Gln; Amylotriose; Fe2+; Maltose; L-Lactate; Gly-Tyr; Co2+; Hg2+; Ala-Leu; gly-asp-L; gly-pro-L; Mg; Maltohexaose; Gly-Leu; L-Isoleucine; Vitamin B12; gly-glu-L; Ala-Gln; met-L-ala-L; L-Valine; gly-asn-L; Ala-His; Thiamin; tungstate; Calomide; Ala-Ala; H2O; fe3; O2; Methanol; CO2; Enterobactin; Fe-enterochlin.

Boundary reactions, cytosol, leaves the system: Biomass; glycogen(n-1); S-Adenosyl-4-methylthio-2-oxobutanoate.

Boundary reactions, extracellular space, enters the system: L-Lysine; NADP; Mn2+; Ciliatine; Folate; Ornithine; Myristic acid; Riboflavin; Nicotinamide ribonucleotide; dATP; L-Tryptophan; meso-2,6-Diaminopimelate; Zn2+; HYXN; Ca2+; GTP; 8-Amino-7-oxononanoate; Heme; Dephospho-CoA; Glycogen; ddca; Cl-; S-Adenosyl-L-methionine; 1,2-Diacyl-sn-glycerol dioctadecanoyl.

Boundary reactions, extracellular space, leaves the system: 7-8-Diaminononanoate.